Glycolysis / Gluconeogenesis in Clostridium acetobutylicum ATCC 824
Subsystem of KBase model GCF_000008765.1, a genome-scale metabolic model of Clostridium acetobutylicum ATCC 824. It holds 20 reactions and 28 genes.
The model file names no subsystems; reactions are grouped by the subsystem or pathway that their identifiers have in BiGG, VMH, KEGG or MetaCyc, so a group may be only a fragment of its pathway.

reaction | equation | compartment | EC | gene rule | PMID
ATP:oxaloacetate carboxy-lyase (transphosphorylating;phosphoenolpyruvate-forming) | ATP + Oxaloacetate -> ADP + CO2 + Phosphoenolpyruvate | cytosol | 4.1.1.49 | CA_C0975 | -
ATP:pyruvate 2-O-phosphotransferase | ATP + Pyruvate <-> ADP + Phosphoenolpyruvate + H+ | cytosol | 2.7.1.40 | CA_C1036 and CA_C0518 | -
2-phospho-D-glycerate hydro-lyase (phosphoenolpyruvate-forming) | 2-Phospho-D-glycerate <-> H2O + Phosphoenolpyruvate | cytosol | 4.2.1.11 | CA_C0713 | -
Salicin 6-phosphate glucohydrolase | H2O + Salicin-6P -> beta-D-Glucose 6-phosphate + Saligenin | cytosol | 3.2.1.86 | CA_P0010 and CA_C1084 and CA_C1405 and CA_C1408 and CA_C0743 | -
beta-D-Glucose 6-phosphate ketol-isomerase | beta-D-Glucose 6-phosphate <-> D-fructose-6-phosphate | cytosol | 5.3.1.9 | CA_C2680 | -
ATP:beta-D-glucose 6-phosphotransferase | ATP + beta-D-Glucose <-> ADP + H+ + beta-D-Glucose 6-phosphate | cytosol | 2.7.1.1, 2.7.1.2 | CA_C2613 | -
alpha-D-Glucose 6-phosphate ketol-isomerase | D-glucose-6-phosphate <-> beta-D-Glucose 6-phosphate | cytosol | 5.1.3.15, 5.3.1.9 | CA_C2680 | -
D-Glyceraldehyde-3-phosphate:NAD+ oxidoreductase(phosphorylating) | NAD + Phosphate + Glyceraldehyde3-phosphate <-> NADH + H+ + 1,3-Bisphospho-D-glycerate | cytosol | 1.2.1.12, 1.2.1.59 | CA_C0709 | -
ATP:3-phospho-D-glycerate 1-phosphotransferase | ATP + 3-Phosphoglycerate <-> ADP + 1,3-Bisphospho-D-glycerate | cytosol | 2.7.2.3 | CA_C0710 | -
3-Phospho-D-glyceroyl phosphate phosphohydrolase | H2O + 1,3-Bisphospho-D-glycerate -> Phosphate + H+ + 3-Phosphoglycerate | cytosol | 3.6.1.7 | CA_C2830 | -
2-Phospho-D-glycerate 2,3-phosphomutase | 2-Phospho-D-glycerate <-> 3-Phosphoglycerate | cytosol | 5.4.2.1, 5.4.2.11, 5.4.2.12 | CA_C2741 or CA_C0712 | -
(S)-Lactate:NAD+ oxidoreductase | NAD + L-Lactate <-> NADH + Pyruvate + H+ | cytosol | 1.1.1.27 | CA_C0267 and CA_C3552 | -
pyruvate:thiamin diphosphate acetaldehydetransferase (decarboxylating) | Pyruvate + TPP + H+ -> CO2 + 2-Hydroxyethyl-ThPP | cytosol | 1.2.4.1, 2.2.1.6, 4.1.1.1 | CA_P0025 or (CA_C3169 and CA_C3176) | -
rxn00544 | TPP + Acetaldehyde <-> 2-Hydroxyethyl-ThPP | cytosol | 4.1.1.1 | CA_P0025 | -
D-glyceraldehyde-3-phosphate aldose-ketose-isomerase | Glyceraldehyde3-phosphate <-> Glycerone-phosphate | cytosol | 5.3.1.1 | CA_C0711 | -
glycogen synthase (ADPGlc) | ADPglucose + glycogen(n-1) <-> ADP + Glycogen | cytosol | 2.4.1.21 | CA_C2239 | -
Arbutin 6-phosphate glucohydrolase | H2O + Arbutin-6P -> Quinol + beta-D-Glucose 6-phosphate | cytosol | 3.2.1.86 | CA_P0010 and CA_C1084 and CA_C1405 and CA_C1408 and CA_C0743 | -
Ethanol:NAD+ oxidoreductase | NAD + Ethanol <-> NADH + H+ + Acetaldehyde | cytosol | 1.1.1.1, 1.1.1.71 | CA_P0035 and CA_P0162 and CA_P0059 | -
alpha-D-Glucose 1-phosphate 1,6-phosphomutase | Glucose-1-phosphate <-> D-glucose-6-phosphate | cytosol | 5.4.2.2, 5.4.2.5 | CA_C2337 | -
D-glyceraldehyde 3-phosphate:NADP+ oxidoreductase | H2O + NADP + Glyceraldehyde3-phosphate -> NADPH + 2 H+ + 3-Phosphoglycerate | cytosol | 1.2.1.9 | CA_C3657 | -